S100_minglc_871_04-11-2021 (andreas-wagner-uzh/community-assembly-2022): Riboflavin metabolism
Organism: an organism or community that the file does not name
4 reactions.
The model file names no subsystems; reactions are grouped by the subsystem or pathway that their identifiers have in BiGG, VMH, KEGG or MetaCyc, so a group may be only a fragment of its pathway.

- 3 H2O + GTP -> PPi + for + 25drapp in the cytosol. GTP 7,8-8,9-dihydrolase (pyrophosphate-forming), no gene assigned.
- H2O + 25drapp -> NH3 + 5apru in the cytosol. 2,5-Diamino-6-hydroxy-4-(5-phosphoribosylamino)-pyrimidine, no gene assigned.
- CTP + Riboflavin -> fmn + cdp in the cytosol. CTP:riboflavin 5'-phosphotransferase, no gene assigned.
- H2O + fmn -> Phosphate + Riboflavin in the cytosol. Riboflavin-5-phosphate phosphohydrolase (acid optimum), no gene assigned.